One subsystem of The Consensus Genome-Scale Metabolic Model of Yeast (nsdeshmukh306-ai/cncm-i745-digital-twin), a genome-scale metabolic model of Saccharomyces cerevisiae S288C: 16 reactions and 15 genes.

reaction | equation | compartment | EC | gene rule | PMID
3,4-dihydroxy-2-butanone-4-phosphate synthase | D-ribulose 5-phosphate → 2-hydroxy-3-oxobutyl phosphate + formate + H+ | cytoplasm | 4.1.99.12 | RIB3 [YDR487C] | 12595523
riboflavin synthase | 2-hydroxy-3-oxobutyl phosphate + 5-amino-6-(D-ribitylamino)uracil → 6,7-dimethyl-8-(1-D-ribityl)lumazine + H+ + 2 H2O + phosphate | cytoplasm | 2.5.1.78 | RIB4 [YOL143C] | -
riboflavin synthase | 2 6,7-dimethyl-8-(1-D-ribityl)lumazine + H+ → 5-amino-6-(D-ribitylamino)uracil + riboflavin | cytoplasm | 2.5.1.9 | RIB5 [YBR256C] | -
riboflavin kinase | ATP + riboflavin → ADP + FMN + H+ | cytoplasm | 2.7.1.26 | FMN1 [YDR236C] | -
FMN adenylyltransferase | ATP + FMN + H+ → diphosphate + FAD | cytoplasm | 2.7.7.2 | FAD1 [YDL045C] | -
FMN reductase | FMN + 2 H+ + NADH → FMNH2 + NAD | cytoplasm | 1.5.1.39 | LOT6 [YLR011W] | 15184374
FMN reductase | FMN + 2 H+ + NADPH → FMNH2 + NADP(+) | cytoplasm | 1.5.1.39 | LOT6 [YLR011W] | 15184374
riboflavin-5-phosphate phosphohydrolase | FMN + H2O ⇌ phosphate + riboflavin | cytoplasm | 3.1.3.2 | DIA3 [YDL024C] | -
acid phosphatase (secreted) | FMN + H2O → phosphate + riboflavin | extracellular | 3.1.3.2 | PHO5 [YBR093C] or PHO11 [YAR071W] or PHO3 [YBR092C] or PHO12 [YHR215W] | 13405892
GTP cyclohydrolase II | GTP + 3 H2O → 2,5-diamino-4-hydroxy-6-(5-phosphoribosylamino)pyrimidine + diphosphate + formate + 2 H+ | cytoplasm | 3.5.4.25 | RIB1 [YBL033C] | -
2,5-diamino-6-ribosylamino-4(3H)-pyrimidinone 5'-phosphate reductase (NADPH) | 2,5-diamino-4-hydroxy-6-(5-phosphoribosylamino)pyrimidine + H+ + NADPH → 2,5-diamino-6-(5-phosphono)ribitylamino-4(3H)-pyrimidinone + NADP(+) | cytoplasm | 1.1.1.302 | RIB7 [YBR153W] | 9068650
2,5-diamino-6-ribitylamino-4(3H)-pyrimidinone 5'-phosphate deaminase | 2,5-diamino-6-(5-phosphono)ribitylamino-4(3H)-pyrimidinone + H+ + H2O → 5-amino-6-(5-phosphoribitylamino)uracil + ammonium | cytoplasm | 3.5.4.26, 5.4.99.28 | RIB2 [YOL066C] | 9068650
pyrimidine phosphatase | 5-amino-6-(5-phosphoribitylamino)uracil + H2O → 5-amino-6-(D-ribitylamino)uracil + phosphate | cytoplasm | - | - | -
riboflavin kinase | ATP + riboflavin → ADP + FMN + H+ | mitochondrion | 2.7.1.26 | FMN1 [YDR236C] | -
FMN adenylyltransferase | ATP + FMN + H+ → diphosphate + FAD | mitochondrion | - | FAD1 [YDL045C] | -
flavin prenyltransferase | dimethylallyl phosphate + FMNH2 ⇌ phosphate + prenylated FMNH2 | mitochondrion | 2.5.1.129 | PAD1 [YDR538W] | -

Subsystem: Riboflavin metabolism